MJR8396C (wtscott31/megasphaera-mjr8396c-gem): 2-deoxy-D-ribose degradation II
Organism: an organism or community that the file does not name
21 reactions and 3 genes.

1. Succinyl-CoA:acetyl-CoA C-acyltransferase, EC 2.3.1.16, 2.3.1.9
   CoA + 3-Oxoadipyl-CoA → Acetyl-CoA + Succinyl-CoA  (cytosol)
   Genes: KQ958188_1_35 or KQ958188_1_36

2. Acetyl-CoA:acetyl-CoA C-acetyltransferase, EC 2.3.1.16, 2.3.1.9
   2 Acetyl-CoA ⇌ CoA + Acetoacetyl-CoA  (cytosol)
   Genes: KQ958188_1_35 or KQ958188_1_36

3. acetyl-CoA:propanoyl-CoA 2-C-acetyltransferase, EC 2.3.1.16, 2.3.1.9
   Acetyl-CoA + Propionyl-CoA ⇌ CoA + 2-Methylacetoacetyl-CoA  (cytosol)
   Genes: KQ958188_1_35 or KQ958188_1_36

4. butanoyl-CoA:acetyl-CoA C-butanoyltransferase, EC 2.3.1.16, 2.3.1.9
   Acetyl-CoA + Butyryl-CoA ⇌ CoA + 3-Oxohexanoyl-CoA  (cytosol)
   Genes: KQ958188_1_35 or KQ958188_1_36

5. Octanoyl-CoA:acetyl-CoA C-acyltransferase, EC 2.3.1.16, 2.3.1.9
   Acetyl-CoA + Octanoyl-CoA ⇌ CoA + 3-Oxodecanoyl-CoA  (cytosol)
   Genes: KQ958188_1_35 or KQ958188_1_36

6. myristoyl-CoA:acetylCoA C-myristoyltransferase, EC 2.3.1.16, 2.3.1.9
   Acetyl-CoA + Myristoyl-CoA ⇌ CoA + 3-Oxopalmitoyl-CoA  (cytosol)
   Genes: KQ958188_1_35 or KQ958188_1_36

7. Decanoyl-CoA:acetyl-CoA C-acyltransferase, EC 2.3.1.16, 2.3.1.9
   Acetyl-CoA + Decanoyl-CoA ⇌ CoA + 3-Oxododecanoyl-CoA  (cytosol)
   Genes: KQ958188_1_35 or KQ958188_1_36

8. Hexanoyl-CoA:acetyl-CoA C-acyltransferase, EC 2.3.1.16, 2.3.1.9
   Acetyl-CoA + Hexanoyl-CoA ⇌ CoA + 3-Oxooctanoyl-CoA  (cytosol)
   Genes: KQ958188_1_35 or KQ958188_1_36

9. rxn03796, EC 2.3.1.16, 2.3.1.9
   CoA + Benzoyl acetyl-CoA ⇌ H+ + Acetyl-CoA + Benzoyl-CoA  (cytosol)
   Genes: KQ958188_1_35 or KQ958188_1_36

10. Acyl-CoA:acetyl-CoA C-acyltransferase, EC 2.3.1.16, 2.3.1.9
   Acetyl-CoA + Acyl-CoA ⇌ CoA + 3-Oxoacyl-CoA  (cytosol)
   Genes: KQ958188_1_35 or KQ958188_1_36

11. Lauroyl-CoA:acetyl-CoA C-acyltransferase, EC 2.3.1.16, 2.3.1.9
   Acetyl-CoA + Lauroyl-CoA ⇌ CoA + 3-Oxotetradecanoyl-CoA  (cytosol)
   Genes: KQ958188_1_35 or KQ958188_1_36

12. rxn07681, EC 2.3.1.16, 2.3.1.9
   Acetyl-CoA + OPC6-CoA ⇌ CoA + 3-Oxo-OPC8-CoA  (cytosol)
   Genes: KQ958188_1_35 or KQ958188_1_36

13. rxn07685, EC 2.3.1.16, 2.3.1.9
   Acetyl-CoA + OPC4-CoA ⇌ CoA + 3-Oxo-OPC6-CoA  (cytosol)
   Genes: KQ958188_1_35 or KQ958188_1_36

14. rxn07689, EC 2.3.1.16, 2.3.1.9
   Acetyl-CoA + (+)-7-Isojasmonic acid CoA ⇌ CoA + 3-Oxo-OPC4-CoA  (cytosol)
   Genes: KQ958188_1_35 or KQ958188_1_36

15. rxn07727, EC 2.3.1.16, 2.3.1.9
   Acetyl-CoA + (4Z,7Z,10Z,13Z,16Z,19Z)-Docosahexaenoyl-CoA ⇌ CoA + (6Z,9Z,12Z,15Z,18Z,21Z)-3-Oxotetracosahexa-6,9,12,15,18,21-enoyl-CoA  (cytosol)
   Genes: KQ958188_1_35 or KQ958188_1_36

16. rxn07743, EC 2.3.1.16, 2.3.1.9
   Acetyl-CoA + (4Z,7Z,10Z,13Z,16Z)-Docosapentaenoyl-CoA ⇌ CoA + (6Z,9Z,12Z,15Z,18Z)-3-Oxotetracosapenta-6,9,12,15,18-enoyl-CoA  (cytosol)
   Genes: KQ958188_1_35 or KQ958188_1_36

17. 7-methyl-3-oxo-6-octenoyl-CoA:acetyl-CoA C-acyltransferase, EC 2.3.1.16, 2.3.1.9
   CoA + 7-Methyl-3-oxo-6-octenoyl-CoA ⇌ Acetyl-CoA + 5-Methylhex-4-enoyl-CoA  (cytosol)
   Genes: KQ958188_1_35 or KQ958188_1_36

18. 3-methylcrotonyl-CoA:acetyl-CoA C-acyltransferase, EC 2.3.1.16, 2.3.1.9
   CoA + 5-Methyl-3-oxo-4-hexenoyl-CoA ⇌ H+ + Acetyl-CoA + Dimethylacryloyl-CoA  (cytosol)
   Genes: KQ958188_1_35 or KQ958188_1_36

19. acetyl-CoA C-acyltransferase, putative / 3-ketoacyl-CoA thiolase, putative, EC 2.3.1.16, 2.3.1.9
   CoA + 3alpha,7alpha-Dihydroxy-5beta-24-oxocholestanoyl-CoA → Propionyl-CoA + Chenodeoxyglycocholoyl-CoA  (cytosol)
   Genes: KQ958188_1_35 or KQ958188_1_36

20. ATP:(R)-glycerate 2-phosphotransferase, EC 2.7.1.165
   ATP + Glycerate → H+ + ADP + 2-Phospho-D-glycerate  (cytosol)
   Genes: KQ958203_1_80

21. 3-ketoacyl-CoA thiolase, EC 2.3.1.16, 2.3.1.9
   CoA + 3-Oxostearoyl-CoA → H+ + Acetyl-CoA + Palmitoyl-CoA  (cytosol)
   Genes: KQ958188_1_35 or KQ958188_1_36

Genes: KQ958188_1_35, KQ958188_1_36, KQ958203_1_80